Organism: Mus musculus
Category: Metabolite Pathway / Metabolic

Summary:
A triglyceride (TG, triacylglycerol, TAG, or triacylglyceride) is an ester derived from glycerol and three fatty acids. Triglycerides are the main constituents of body fat in humans and other animals, as well as vegetable fat. They are also present in the blood to enable the bidirectional transference of adipose fat and blood glucose from the liver, and are a major component of human skin oils. (Wikipedia) De novo biosynthesis of triglycerides is also known as the phosphatidic acid pathway, and it is mainly associated with the liver and adipose tissue. All membrane-localized enzymes are coloured dark green in the image. First, dihydroxyacetone phosphate (or glycerone phosphate) from glycolysis is used by the cytosolic enzyme glycerol-3-phosphate dehydrogenase [NAD(+)] to synthesize sn-glycerol 3-phosphate. Second, the mitochondrial outer membrane enzyme glycerol-3-phosphate acyltransferase esterifies an acyl-group to the sn-1 position of sn-glycerol 3-phosphate to form 1-acyl-sn-glycerol 3-phosphate (lysophosphatidic acid or LPA). The next three steps are localized to the endoplasmic reticulum membrane. The enzyme 1-acyl-sn-glycerol-3-phosphate acyltransferase converts LPA into phosphatidic acid (1,2-diacyl-sn-glycerol 3-phosphate) by esterifying an acyl-group to the sn-2 position of the glycerol backbone. Next, magnesium-dependent phosphatidate phosphatase catalyzes the conversion of phosphatidic acid into diacylglycerol. Last, the enzyme diacylglycerol O-acyltransferase synthesizes triacylglycerol from diacylglycerol and a fatty acyl-CoA.

Reactions among these elements:
1. Dihydroxyacetone phosphate + NADH => Glycerol 3-phosphate + NAD; catalysed by Glycerol-3-phosphate dehydrogenase [NAD(+)], cytoplasmic (Gpd1)
2. Isodocosanoyl-CoA + Glycerol 3-phosphate => Coenzyme A + LysoPA(i-22:0/0:0); catalysed by Glycerol-3-phosphate acyltransferase (Gpam)
3. LysoPA(i-22:0/0:0) + Docosanoyl-CoA => Coenzyme A + PA(i-22:0/22:0); catalysed by 1-Acyl-sn-glycerol-3-phosphate acyltransferase
4. PA(i-22:0/22:0) + Water => DG(i-22:0/22:0/0:0) + Phosphate; catalysed by Phosphatidate phosphatase
5. DG(i-22:0/22:0/0:0) + Docosanoyl-CoA => TG(i-22:0/22:0/22:0) + Coenzyme A; catalysed by Diacylglycerol O-acyltransferase

Proteins:
Glycerol-3-phosphate dehydrogenase [NAD(+)], cytoplasmic (Gpd1, P13707)

Metabolites:
Coenzyme A; DG(i-22:0/22:0/0:0); Dihydroxyacetone phosphate; Docosanoyl-CoA; Glycerol 3-phosphate; Hydrogen Ion; Isodocosanoyl-CoA; LysoPA(i-22:0/0:0); NAD; NADH; PA(i-22:0/22:0); Phosphate; TG(i-22:0/22:0/22:0); Water

References:
PMID 3027100, PMID 3755721, PMID 3015943, PMID 1721057, PMID 16682971, PMID 16141072, PMID 9299423, PMID 14656967, PMID 15367102, PMID 11792863, PMID 11138012, PMID 9789033

Pathway: De Novo Triacylglycerol Biosynthesis TG(i-22:0/22:0/22:0) (SMP0148972)